Transport in an organism or community that the file does not name (part 1 of 2)
Subsystem of SRR9205974.asm1 (Gibbons-Lab/2021_microbiome_course_data), a genome-scale metabolic model of an organism or community that the file does not name. It holds 187 reactions and 134 genes.
The model file names no subsystems; reactions are grouped by the subsystem or pathway that their identifiers have in BiGG, VMH, KEGG or MetaCyc, so a group may be only a fragment of its pathway.

reaction | equation | compartment | EC | gene rule | PMID
2PGLYCt6: 2 Phosphoglycolate transport inout via proton symport | 2-Phosphoglycolate [extracellular space] + H+ [extracellular space] <=> 2-Phosphoglycolate [cytosol] + H+ [cytosol] | several | - | - | -
3MBAt6: 3 methylbutanoic acid transport H symport | 3 methylbutanoic acid [cytosol] + H+ [cytosol] <=> 3 methylbutanoic acid [extracellular space] + H+ [extracellular space] | several | - | - | -
4HBAt: MNXR68734 | 4-Hydroxy-benzyl alcohol [extracellular space] <=> 4-Hydroxy-benzyl alcohol [cytosol] | several | - | - | -
4HPRO_LT_Et: Trans-4-Hydroxy-L-proline transport (transport mechanism unknown - evidence from biolog data) | Trans 4 Hydroxy L proline [extracellular space] <=> Trans 4 Hydroxy L proline [cytosol] | several | - | - | -
ACGApts: N-Acetyl-D-glucosamine transport via PEP:Pyr PTS | N-Acetyl-D-glucosamine [extracellular space] + Phosphoenolpyruvate [cytosol] => N-Acetyl-D-glucosamine 6-phosphate [cytosol] + Pyruvate [cytosol] | several | - | k141_1857_1 | -
ALAGLNtr: Dipeptide transport via ABC system ala-gln | Ala-Gln [extracellular space] + ATP [cytosol] + H2O [cytosol] => ADP [cytosol] + Ala-Gln [cytosol] + H+ [cytosol] + Phosphate [cytosol] | several | - | k141_579_174 | -
ALAGLYtr: Dipeptide transport via ABC system ala-gly | L-alanylglycine [extracellular space] + ATP [cytosol] + H2O [cytosol] => ADP [cytosol] + L-alanylglycine [cytosol] + H+ [cytosol] + Phosphate [cytosol] | several | - | k141_579_174 | -
ALAHIStr: Dipeptide transport via ABC system ala-his | Ala-His [extracellular space] + ATP [cytosol] + H2O [cytosol] => ADP [cytosol] + Ala-His [cytosol] + H+ [cytosol] + Phosphate [cytosol] | several | - | k141_579_174 | -
ALALEUt: Dipeptide transport via ABC system ala-leu | Ala-Leu [extracellular space] + ATP [cytosol] + H2O [cytosol] => ADP [cytosol] + Ala-Leu [cytosol] + H+ [cytosol] + Phosphate [cytosol] | several | - | k141_579_174 | -
ALATHRtr: Dipeptide transport via ABC system ala-thr | Ala-L-Thr-L [extracellular space] + ATP [cytosol] + H2O [cytosol] => ADP [cytosol] + Ala-L-Thr-L [cytosol] + H+ [cytosol] + Phosphate [cytosol] | several | - | k141_579_174 | -
ALAabc: L-alanine transport via ABC system | L-Alanine [extracellular space] + ATP [cytosol] + H2O [cytosol] => ADP [cytosol] + L-Alanine [cytosol] + H+ [cytosol] + Phosphate [cytosol] | several | - | k141_1258_20 or k141_1703_61 or k141_1892_1 or k141_479_1 or k141_835_2 or (k141_1250_326 and k141_635_1 and k141_929_2) | -
ARBT6Pt | Arbutin 6-phosphate [extracellular space] <=> Arbutin 6-phosphate [cytosol] | several | - | - | -
ARBTpts: Arbutin transport via PEPPyr PTS | Arbutin [extracellular space] + Phosphoenolpyruvate [cytosol] => Arbutin 6-phosphate [cytosol] + Pyruvate [cytosol] | several | - | k141_1857_1 | -
ARBt2r: L-arabinose transport via proton symport | L-Arabinose [extracellular space] + H+ [extracellular space] => L-Arabinose [cytosol] + H+ [cytosol] | several | - | k141_1555_111 or k141_83_132 | -
ARGORNt3: Arginineornithine antiporter | L-Arginine [extracellular space] + L Ornithine [cytosol] <=> L-Arginine [cytosol] + L Ornithine [extracellular space] | several | - | k141_171_2 | -
ASNt2r: L asparagine reversible transport via proton symport | L-Asparagine [extracellular space] + H+ [extracellular space] => L-Asparagine [cytosol] + H+ [cytosol] | several | - | k141_83_379 | -
ASPabc: L-aspartate transport via ABC system | L-Aspartate [extracellular space] + ATP [cytosol] + H2O [cytosol] => ADP [cytosol] + L-Aspartate [cytosol] + H+ [cytosol] + Phosphate [cytosol] | several | 3.6.3.21 | k141_1258_20 or k141_1703_61 or k141_1892_1 or k141_479_1 or k141_835_2 or (k141_479_1 and k141_835_2) | -
ASPt2r: L aspartate reversible transport via proton symport | L-Aspartate [extracellular space] + H+ [extracellular space] => L-Aspartate [cytosol] + H+ [cytosol] | several | - | k141_131_1 or k141_58_1 or k141_83_379 | -
BTNt: Biotin ABC transporter | ATP [cytosol] + Biotin [extracellular space] + H2O [cytosol] => ADP [cytosol] + Biotin [cytosol] + H+ [cytosol] + Phosphate [cytosol] | several | - | k141_325_20 and k141_566_1 | -
CA2abc1: Calcium efflux  via ABC system | ATP [cytosol] + Calcium [cytosol] + H2O [cytosol] => ADP [cytosol] + Calcium [extracellular space] + H+ [cytosol] + Phosphate [cytosol] | several | 3.6.3.8 | k141_1703_91 | -
CD2abc1: Cadmium transport out via ABC system | ATP [cytosol] + Cadmium [cytosol] + H2O [cytosol] => ADP [cytosol] + Cadmium [extracellular space] + H+ [cytosol] + Phosphate [cytosol] | several | 3.6.3.3, 3.6.3.46 | k141_1703_76 or k141_1977_263 | -
CHOLSabc_1: Choline sulfate transport in via ABC system | ATP [cytosol] + Choline sulfate [extracellular space] + H2O [cytosol] => ADP [cytosol] + Choline sulfate [cytosol] + H+ [cytosol] + Phosphate [cytosol] | several | - | k141_1222_1 and k141_1519_13 | -
COAt | CoA [extracellular space] <=> CoA [cytosol] | several | - | - | -
CRNabc: L-carnitine transport via ABC system | ATP [cytosol] + L-Carnitine [extracellular space] + H2O [cytosol] => ADP [cytosol] + L-Carnitine [cytosol] + H+ [cytosol] + Phosphate [cytosol] | several | - | (k141_108_4 and k141_1222_1) or (k141_1222_1 and k141_1519_13) | -
CYSabc: L-cysteine transport via ABC system | ATP [cytosol] + L-Cysteine [extracellular space] + H2O [cytosol] => ADP [cytosol] + L-Cysteine [cytosol] + H+ [cytosol] + Phosphate [cytosol] | several | 3.6.3.21 | k141_1258_20 or k141_1703_61 or k141_1892_1 or k141_479_1 or k141_835_2 or (k141_1982_288 and k141_479_1) | -
Clt: Major Facilitator(MFS) TCDB:2.A.1.14.6 | Chloride [extracellular space] <=> Chloride [cytosol] | several | - | k141_1250_194 | -
DALAt2r: D-alanine transport via proton symport | D-Alanine [extracellular space] + H+ [extracellular space] => D-Alanine [cytosol] + H+ [cytosol] | several | - | k141_1010_67 | -
DDCAt2pp: Dodecanoate transport via proton symport | Dodecanoate (n-C12:0) [periplasm] + H+ [periplasm] => Dodecanoate (n-C12:0) [cytosol] + H+ [cytosol] | several | - | - | -
DIPEPabc1: Dipeptide transport via ABC system  ala asp | Ala L asp L [extracellular space] + ATP [cytosol] + H2O [cytosol] => ADP [cytosol] + Ala L asp L [cytosol] + H+ [cytosol] + Phosphate [cytosol] | several | - | k141_579_174 | -
DIPEPabc10: Dipeptide transport via ABC system  gly glu | ATP [cytosol] + Gly glu L [extracellular space] + H2O [cytosol] => ADP [cytosol] + Gly glu L [cytosol] + H+ [cytosol] + Phosphate [cytosol] | several | - | k141_579_174 | -
DIPEPabc12: Dipeptide transport via ABC system  met ala | ATP [cytosol] + H2O [cytosol] + Met L ala L C8H16N2O3S [extracellular space] => ADP [cytosol] + H+ [cytosol] + Met L ala L C8H16N2O3S [cytosol] + Phosphate [cytosol] | several | - | k141_579_174 | -
DIPEPabc13: Dipeptide transport via ABC system  gly asp | ATP [cytosol] + Gly asp L [extracellular space] + H2O [cytosol] => ADP [cytosol] + Gly asp L [cytosol] + H+ [cytosol] + Phosphate [cytosol] | several | - | k141_579_174 | -
DIPEPabc14: Dipeptide transport via ABC system  gly pro L | ATP [cytosol] + Gly pro L C7H12N2O3 [extracellular space] + H2O [cytosol] => ADP [cytosol] + Gly pro L C7H12N2O3 [cytosol] + H+ [cytosol] + Phosphate [cytosol] | several | - | k141_579_174 | -
DIPEPabc15: Dipeptide transport via ABC system  cgly | ATP [cytosol] + Cys Gly [extracellular space] + H2O [cytosol] => ADP [cytosol] + Cys Gly [cytosol] + H+ [cytosol] + Phosphate [cytosol] | several | - | k141_579_174 | -
DIPEPabc3: Dipeptide transport via ABC system  ala glu | Ala L glu L [extracellular space] + ATP [cytosol] + H2O [cytosol] => ADP [cytosol] + Ala L glu L [cytosol] + H+ [cytosol] + Phosphate [cytosol] | several | - | k141_579_174 | -
DIPEPabc8: Dipeptide transport via ABC system  gly asn | ATP [cytosol] + Gly asn L [extracellular space] + H2O [cytosol] => ADP [cytosol] + Gly asn L [cytosol] + H+ [cytosol] + Phosphate [cytosol] | several | - | k141_579_174 | -
DRIBtex_1: 5-Deoxy-D-ribose transport by diffusion | 5'-deoxyribose [cytosol] => 5'-deoxyribose [extracellular space] | several | - | - | -
DSERt2: D-serine transport via proton symport | H+ [extracellular space] + D-Serine [extracellular space] => H+ [cytosol] + D-Serine [cytosol] | several | - | k141_1010_67 | -
DXYLUDtex: 1-deoxy-d-xyluose transport | 1-deoxy-D-xylulose [extracellular space] <=> 1-deoxy-D-xylulose [periplasm] | several | - | - | -
FE2abc: Iron (II) transport via ABC system | ATP [cytosol] + Fe2+ [extracellular space] + H2O [cytosol] => ADP [cytosol] + Fe2+ [cytosol] + H+ [cytosol] + Phosphate [cytosol] | several | - | k141_1795_2 or k141_1943_149 or k141_1943_82 or k141_344_1 or (k141_1822_16 and k141_344_1) | -
FE3abc: Iron (III) transport via ABC system | ATP [cytosol] + Iron (Fe3+) [extracellular space] + H2O [cytosol] => ADP [cytosol] + Iron (Fe3+) [cytosol] + H+ [cytosol] + Phosphate [cytosol] | several | 3.6.3.30 | k141_1241_24 or k141_1555_313 or k141_1822_15 or k141_263_2 or k141_344_1 or (k141_1555_312 and k141_1555_313) or (k141_1555_313 and k141_1822_15) or (k141_1555_313 and k141_344_1) | -
FEDCabc: Iron  III  dicitrate transport via ABC system | ATP [cytosol] + 2 Citrate [extracellular space] + Iron (Fe3+) [extracellular space] + H2O [cytosol] => ADP [cytosol] + 2 Citrate [cytosol] + Iron (Fe3+) [cytosol] + H+ [cytosol] + Phosphate [cytosol] | several | - | k141_579_57 or k141_638_1 or (k141_1241_24 and k141_1555_313) or (k141_1241_24 and k141_1822_16) or (k141_1555_312 and k141_1555_313) or (k141_1555_312 and k141_1822_16) | -
FRUpts: D-fructose transport via PEP:Pyr PTS | D-Fructose [extracellular space] + Phosphoenolpyruvate [cytosol] => D-Fructose 1-phosphate [cytosol] + Pyruvate [cytosol] | several | - | k141_1857_1 | -
FRUt3: D-fructose transport in via proton symport (periplasm) | D-Fructose [periplasm] + H+ [periplasm] => D-Fructose [cytosol] + H+ [cytosol] | several | - | k141_1258_143 | -
FUMt2r: Fumarate reversible transport via symport | Fumarate [extracellular space] + H+ [extracellular space] => Fumarate [cytosol] + H+ [cytosol] | several | - | k141_1968_5 or k141_58_1 | -
GALCTNt2r: D-galactonate transport via proton symport, reversible | D-Galactonate [extracellular space] + H+ [extracellular space] => D-Galactonate [cytosol] + H+ [cytosol] | several | - | k141_1478_70 | -
GALCTRt2: Galactarate transport in via proton symport | D Galactarate [extracellular space] + H+ [extracellular space] => D Galactarate [cytosol] + H+ [cytosol] | several | - | - | -
GALMAN4abc: Galactomannan transport via ABC system | ATP [cytosol] + Galactomannan(n=4 repeat units mannose, alpha-1,4 man) [extracellular space] + H2O [cytosol] => ADP [cytosol] + Galactomannan(n=4 repeat units mannose, alpha-1,4 man) [cytosol] + H+ [cytosol] + Phosphate [cytosol] | several | - | k141_1363_2 and k141_1397_1 | -
GALMAN6abc: Galactomannan transport via ABC system | ATP [cytosol] + Galactomannan(n=6 repeat units mannose, alpha-1,4 man) [extracellular space] + H2O [cytosol] => ADP [cytosol] + Galactomannan(n=6 repeat units mannose, alpha-1,4 man) [cytosol] + H+ [cytosol] + Phosphate [cytosol] | several | - | k141_1363_2 and k141_1397_1 | -
GALTpts: Galactitol transport via PEP:Pyr PTS | Galactitol [extracellular space] + Phosphoenolpyruvate [cytosol] => Galactitol 1-phosphate [cytosol] + Pyruvate [cytosol] | several | - | k141_1250_67 or k141_1857_1 | -
GALURt2r: D-galacturonate transport via proton symport, reversible | D-Galacturonate [extracellular space] + H+ [extracellular space] => D-Galacturonate [cytosol] + H+ [cytosol] | several | - | k141_1250_70 or k141_1478_70 | -
GALt2: D galactose transport in via proton symport | D-Galactose [extracellular space] + H+ [extracellular space] => D-Galactose [cytosol] + H+ [cytosol] | several | - | k141_1555_111 or k141_1943_78 or k141_1982_236 | -
GAMpts: D-glucosamine transport via PEP:Pyr PTS | D-Glucosamine [extracellular space] + Phosphoenolpyruvate [cytosol] => D-Glucosamine 6-phosphate [cytosol] + Pyruvate [cytosol] | several | - | k141_1857_1 | -
GLCMAN4abc: Glucomannan transport via ABC system | ATP [cytosol] + Glucomannan (n=4 repeat units, glc beta-1,4 man) [extracellular space] + H2O [cytosol] => ADP [cytosol] + Glucomannan (n=4 repeat units, glc beta-1,4 man) [cytosol] + H+ [cytosol] + Phosphate [cytosol] | several | - | k141_1363_2 and k141_1397_1 | -
GLCMAN6abc: Glucomannan transport via ABC system | ATP [cytosol] + Glucomannan (n=6 repeat units, glc beta-1,4 man) [extracellular space] + H2O [cytosol] => ADP [cytosol] + Glucomannan (n=6 repeat units, glc beta-1,4 man) [cytosol] + H+ [cytosol] + Phosphate [cytosol] | several | - | k141_1363_2 and k141_1397_1 | -
GLCNt2ir: D gluconate transport via proton symport | D Gluconate [extracellular space] + H+ [extracellular space] => D Gluconate [cytosol] + H+ [cytosol] | several | - | - | -
GLCNt2r: D-gluconate transport via proton symport, reversible | D-Gluconate [extracellular space] + H+ [extracellular space] => D-Gluconate [cytosol] + H+ [cytosol] | several | - | k141_83_282 | -
GLCURt2r: D-glucuronate transport via proton symport, reversible | D-Glucuronate [extracellular space] + H+ [extracellular space] => D-Glucuronate [cytosol] + H+ [cytosol] | several | - | k141_1250_70 or k141_1478_70 | -
GLCabc: D-glucose transport via ABC system | ATP [cytosol] + D-Glucose [extracellular space] + H2O [cytosol] => ADP [cytosol] + D-Glucose [cytosol] + H+ [cytosol] + Phosphate [cytosol] | several | 3.6.3.17 | k141_976_1 | -
GLCpts: D-glucose transport via PEP:Pyr PTS | D-Glucose [extracellular space] + Phosphoenolpyruvate [cytosol] => D-Glucose 6-phosphate [cytosol] + Pyruvate [cytosol] | several | - | k141_1857_1 | -
GLNabc: L-glutamine transport via ABC system | ATP [cytosol] + L-Glutamine [extracellular space] + H2O [cytosol] => ADP [cytosol] + L-Glutamine [cytosol] + H+ [cytosol] + Phosphate [cytosol] | several | 3.6.3.21 | k141_1258_20 or k141_1330_147 or k141_1330_21 or k141_1703_61 or k141_1892_1 or k141_479_1 or k141_579_291 or k141_835_2 or (k141_1892_1 and k141_835_2) or (k141_1892_2 and k141_835_2) or (k141_479_1 and k141_835_2) | -
GLUCAN2abc: Glucan transport via ATP transporter | ATP [cytosol] + Beta-1,3/1,4-glucan (Barley, n=6, Glc beta1->3,4 Glc) [extracellular space] + H2O [cytosol] => ADP [cytosol] + Beta-1,3/1,4-glucan (Barley, n=6, Glc beta1->3,4 Glc) [cytosol] + H+ [cytosol] + Phosphate [cytosol] | several | - | - | -
GLUCANabc: Glucan transport via ATP transporter | ATP [cytosol] + Beta-1,3/1,4-glucan (Barley, n=4, Glc beta1->3,4 Glc) [extracellular space] + H2O [cytosol] => ADP [cytosol] + Beta-1,3/1,4-glucan (Barley, n=4, Glc beta1->3,4 Glc) [cytosol] + H+ [cytosol] + Phosphate [cytosol] | several | - | - | -
GLUabc: L-glutamate transport via ABC system | ATP [cytosol] + L-Glutamate [extracellular space] + H2O [cytosol] => ADP [cytosol] + L-Glutamate [cytosol] + H+ [cytosol] + Phosphate [cytosol] | several | 3.6.3.21 | k141_1258_20 or k141_1703_61 or k141_1892_1 or k141_479_1 or k141_835_2 or (k141_479_1 and k141_835_2) | -
GLUt2r: L glutamate transport via proton symport  reversible | L-Glutamate [extracellular space] + H+ [extracellular space] => L-Glutamate [cytosol] + H+ [cytosol] | several | - | k141_131_1 or k141_58_1 | -
GLUt4: Na+/glutamate symport | L-Glutamate [extracellular space] + Sodium [extracellular space] => L-Glutamate [cytosol] + Sodium [cytosol] | several | - | k141_131_1 or k141_58_1 | -
GLY3Pt2: Glycerol 3 phosphate transport in via proton symport | Glycerol 3-phosphate [extracellular space] + H+ [extracellular space] => Glycerol 3-phosphate [cytosol] + H+ [cytosol] | several | - | k141_1982_320 | -
GLYBabc: Glycine betaine transport via ABC system | ATP [cytosol] + Glycine betaine [extracellular space] + H2O [cytosol] => ADP [cytosol] + Glycine betaine [cytosol] + H+ [cytosol] + Phosphate [cytosol] | several | - | k141_1519_13 or (k141_108_4 and k141_1222_1) or (k141_1222_1 and k141_1519_13) or (k141_1519_13 and k141_1519_14) or (k141_1222_1 and k141_1330_21 and k141_1519_13) or (k141_1519_13 and k141_1519_14 and k141_1519_15) | -
GLYC3Pt6: Glycerol-3-phosphate : phosphate antiporter | Glycerol 3-phosphate [extracellular space] + Phosphate [cytosol] => Glycerol 3-phosphate [cytosol] + Phosphate [extracellular space] | several | - | k141_1982_320 | -
GLYCYSabc: Gly-Cys ABC transporters | ATP [cytosol] + Gly-Cys [extracellular space] + H2O [cytosol] => ADP [cytosol] + Gly-Cys [cytosol] + Phosphate [cytosol] | several | - | k141_579_174 | -
GLYGLNtr: Dipeptide transport via ABC system gly-gln | ATP [cytosol] + Gly-Gln [extracellular space] + H2O [cytosol] => ADP [cytosol] + Gly-Gln [cytosol] + H+ [cytosol] + Phosphate [cytosol] | several | - | k141_579_174 | -
GLYGLYGLNtr: Tripeptide transport | ATP [cytosol] + Glycine-glycine-glutamine tripeptide [extracellular space] + H2O [cytosol] => ADP [cytosol] + Glycine-glycine-glutamine tripeptide [cytosol] + H+ [cytosol] + Phosphate [cytosol] | several | - | k141_579_174 | -
GLYLEUtr: Gly-Leu ABC transporters | ATP [cytosol] + Gly-Leu [extracellular space] + H2O [cytosol] => ADP [cytosol] + Gly-Leu [cytosol] + Phosphate [cytosol] | several | - | k141_579_174 | -
GLYMETtr: Dipeptide transport via ABC system gly-met | ATP [cytosol] + Gly-Met [extracellular space] + H2O [cytosol] => ADP [cytosol] + Gly-Met [cytosol] + H+ [cytosol] + Phosphate [cytosol] | several | - | k141_579_174 | -
GLYPHEtr: Gly-Phe ABC transporters | ATP [cytosol] + Gly-Phe [extracellular space] + H2O [cytosol] => ADP [cytosol] + Gly-Phe [cytosol] + Phosphate [cytosol] | several | - | k141_579_174 | -
GLYTYRabc: Gly-Try ABC transporters | ATP [cytosol] + Gly-Tyr [extracellular space] + H2O [cytosol] => ADP [cytosol] + Gly-Tyr [cytosol] + Phosphate [cytosol] | several | - | k141_579_174 | -
GLYabcpp: Glycine transport via ABC system | ATP [cytosol] + Glycine [periplasm] + H2O [cytosol] => ADP [cytosol] + Glycine [cytosol] + H+ [cytosol] + Phosphate [cytosol] | several | - | (k141_1809_2 and k141_929_2) or (k141_1703_61 and k141_1892_1 and k141_479_1) | -
GTHRDt2_1: Glutathione transport | ATP [cytosol] + Reduced glutathione [extracellular space] + H2O [cytosol] => ADP [cytosol] + Reduced glutathione [cytosol] + H+ [cytosol] + Phosphate [cytosol] | several | - | k141_379_3 or k141_559_1 or (k141_1982_288 and k141_479_1) or (k141_479_1 and k141_835_2) | -
H2St1: H2s transport (diffusion) | Hydrogen sulfide [cytosol] <=> Hydrogen sulfide [extracellular space] | several | - | none (spontaneous) | -
HCO3abc: Bicarbonate transport via ABC | ATP [cytosol] + H2O [cytosol] + Bicarbonate [extracellular space] => ADP [cytosol] + H+ [cytosol] + Bicarbonate [cytosol] + Phosphate [cytosol] | several | - | k141_1655_2 | -
HEMEti: Heme transport via ABC system | ATP [cytosol] + H2O [cytosol] + Protoheme [extracellular space] => ADP [cytosol] + H+ [cytosol] + Protoheme [cytosol] + Phosphate [cytosol] | several | 3.6.3.41 | k141_1822_16 or k141_2034_1 | -
HISabc: L-histidine transport via ABC system | ATP [cytosol] + H2O [cytosol] + L-Histidine [extracellular space] => ADP [cytosol] + H+ [cytosol] + L-Histidine [cytosol] + Phosphate [cytosol] | several | 3.6.3.21 | k141_1258_20 or k141_1703_61 or k141_1892_1 or k141_479_1 or k141_835_2 | -
HMPPtr: Hydroxymethl pyrimidine phosphate ABC transport | 4-Amino-5-hydroxymethyl-2-methylpyrimidine [extracellular space] + ATP [cytosol] + H2O [cytosol] => 4-Amino-5-hydroxymethyl-2-methylpyrimidine [cytosol] + ADP [cytosol] + H+ [cytosol] + Phosphate [cytosol] | several | - | k141_566_1 | -
HMR_9610: Na+/succinate symporter | Sodium [extracellular space] + Succinate [extracellular space] => Sodium [cytosol] + Succinate [cytosol] | several | - | k141_595_1 | -
HPACt2r: Ydroxyphenylacetate transport in via proton symporter | 4-Hydroxyphenylacetate [extracellular space] + H+ [extracellular space] => 4-Hydroxyphenylacetate [cytosol] + H+ [cytosol] | several | - | - | -
ILEabc: L-isoleucine transport via ABC system | ATP [cytosol] + H2O [cytosol] + L-Isoleucine [extracellular space] => ADP [cytosol] + H+ [cytosol] + L-Isoleucine [cytosol] + Phosphate [cytosol] | several | - | k141_1258_20 or k141_1703_61 or k141_1892_1 or k141_479_1 or k141_835_2 or (k141_1250_326 and k141_635_1 and k141_929_2) | -
ILEt2r: L isoleucine reversible transport via proton symport | H+ [extracellular space] + L-Isoleucine [extracellular space] => H+ [cytosol] + L-Isoleucine [cytosol] | several | - | k141_54_1 | -
INSTabc: Inositol transport in via ABC transport | ATP [cytosol] + H2O [cytosol] + Myo-Inositol [extracellular space] => ADP [cytosol] + H+ [cytosol] + Myo-Inositol [cytosol] + Phosphate [cytosol] | several | - | k141_263_2 | -
INSTt2: Inositol transport in via proton symport | H+ [extracellular space] + Myo-Inositol [extracellular space] => H+ [cytosol] + Myo-Inositol [cytosol] | several | - | k141_1555_111 or k141_538_100 | -
LCYSTabc: Cysteate transport via ABC system | L-Cysteate [extracellular space] + ATP [cytosol] + H2O [cytosol] => L-Cysteate [cytosol] + ADP [cytosol] + H+ [cytosol] + Phosphate [cytosol] | several | - | k141_1977_317 | -
LEUabc: L-leucine transport via ABC system | ATP [cytosol] + H2O [cytosol] + L-Leucine [extracellular space] => ADP [cytosol] + H+ [cytosol] + L-Leucine [cytosol] + Phosphate [cytosol] | several | - | k141_1258_20 or k141_1703_61 or k141_1892_1 or k141_479_1 or k141_835_2 or (k141_1250_326 and k141_635_1 and k141_929_2) | -
LEUt4rpp: L-leucine transport in via sodium symport | L-Leucine [periplasm] + Sodium [periplasm] <=> L-Leucine [cytosol] + Sodium [cytosol] | several | - | k141_54_1 | -
LEUt2r: L leucine reversible transport via proton symport | H+ [extracellular space] + L-Leucine [extracellular space] => H+ [cytosol] + L-Leucine [cytosol] | several | - | k141_54_1 | -
LIPOPBt: Lipoate transport via proton symport | H+ [extracellular space] + Lipoate [extracellular space] => H+ [cytosol] + Lipoate [cytosol] | several | - | k141_1752_31 | -